Pyruvate metabolism - Borreliella burgdorferi CA382
KEGG pathway bbur00620
Organism: Borreliella burgdorferi CA382 (Prokaryotes > Bacteria > Spirochaetota > Borreliella)
Projected from a reference pathway through KEGG orthologs, so not all of it need apply to this organism.
Class: Metabolism > Carbohydrate metabolism

Phosphate acetyltransferase-acetate kinase pathway, acetyl-CoA => acetate (module M00579, complete in this genome)
1) Acetyl-CoA <=> Acetyl phosphate. Acetyl-CoA + Orthophosphate <=> CoA + Acetyl phosphate (R00230, EC 2.3.1.8). Catalysed by phosphate acetyltransferase: L144_02885.
2) Acetyl phosphate <=> Acetate. ATP + Acetate <=> ADP + Acetyl phosphate (R00315, EC 2.7.2.1). Catalysed by acetate kinase: L144_03045.

Further reactions
  Phosphoenolpyruvate => Pyruvate. ATP + Pyruvate <=> ADP + Phosphoenolpyruvate (R00200, EC 2.7.1.40). Catalysed by pyruvate kinase: L144_01710.
  Acetyl-CoA => Acetoacetyl-CoA. 2 Acetyl-CoA <=> CoA + Acetoacetyl-CoA (R00238, EC 2.3.1.9). Catalysed by acetyl-CoA C-acetyltransferase: L144_00545.
  Phosphoenolpyruvate => Pyruvate. Nucleoside triphosphate + Pyruvate <=> NDP + Phosphoenolpyruvate (R02320, EC 2.7.1.40). Catalysed by pyruvate kinase: L144_01710.
  (S)-Lactate <=> Pyruvate. (S)-Lactate + NAD+ <=> Pyruvate + NADH + H+ (R00703, EC 1.1.1.27). Catalysed by L-lactate dehydrogenase: L144_00435.

Modules complete in this genome
  Phosphate acetyltransferase-acetate kinase pathway, acetyl-CoA => acetate (M00579)
